# Phosphatidylethanolamine Biosynthesis PE(20:3(5Z,8Z,11Z)/22:5(7Z,10Z,13Z,16Z,19Z)) (SMP0071625, PW072641)

Organism: Mus musculus
Category: Metabolite Pathway / Metabolic
Propagated by homology from PW016387

## Summary
Phosphatidylethanolamines (PE) are a class of phospholipids that incorporate a phosphoric acid headgroup into a diacylglycerol backbone. They are the second most abundant phospholipid in eukaryotic cell membranes, and contrary to phosphatidylcholine, it is concentrated with phosphatidylserine in the cell membrane's inner leaflet. In the visualization, all enzymes that are dark green in colour are membrane-localized. The first pathway synthesizes phosphatidylethanolamine from ethanolamine via the Kennedy pathway. First, the cytosol-localized enzyme choline/ethanolamine kinase catalyzes the conversion of choline into phosphocholine. Second, choline-phosphate cytidylyltransferase, localized to the endoplasmic reticulum membrane, catalyzes the conversion of phosphocholine to CDP-choline. Last, choline/ethanolaminephosphotransferase catalyzes phosphatidylcholine biosynthesis from CDP-choline. It requires either magnesium or manganese ions as cofactors. Phosphatidylethanolamine is also synthesized from phosphatidylserine at the mitochondrial inner membrane by phosphatidylserine decarboxylase. Phosphatidylserine, itself, is synthesized using a base-exchange reaction with phosphatidylcholine. This reaction is catalyzed by phosphatidylserine synthase which is located in the endoplasmic reticulum membrane.

## Proteins
Phosphatidylserine synthase 1 (Ptdss1, Q99LH2); Ethanolamine-phosphate cytidylyltransferase (Pcyt2, Q922E4); Choline kinase alpha (Chka, O54804); Choline/ethanolaminephosphotransferase 1 (Cept1, Q8BGS7); Phosphatidylserine decarboxylase proenzyme, mitochondrial (Pisd, Q8BSF4)

## Metabolites
Adenosine diphosphate; Adenosine triphosphate; CDP-Ethanolamine; Carbon dioxide; Choline; Cytidine monophosphate; Cytidine triphosphate; DG(20:3(5Z,8Z,11Z)/22:5(7Z,10Z,13Z,16Z,19Z)/0:0); Ethanolamine; Hydrogen Ion; L-Serine; O-Phosphoethanolamine; PC(20:3(5Z,8Z,11Z)/22:5(7Z,10Z,13Z,16Z,19Z)); PE(20:3(5Z,8Z,11Z)/22:5(7Z,10Z,13Z,16Z,19Z)); PS(20:3(5Z,8Z,11Z)/22:5(7Z,10Z,13Z,16Z,19Z)); Pyrophosphate

## Reactions
1. Ethanolamine + Adenosine triphosphate => Adenosine diphosphate + Hydrogen Ion + O-Phosphoethanolamine; catalysed by Choline kinase alpha (Chka); EC 2.7.1.82
2. Cytidine triphosphate + O-Phosphoethanolamine => CDP-Ethanolamine + Pyrophosphate; catalysed by Ethanolamine-phosphate cytidylyltransferase (Pcyt2); EC 2.7.7.14
3. CDP-Ethanolamine + DG(20:3(5Z,8Z,11Z)/22:5(7Z,10Z,13Z,16Z,19Z)/0:0) => Cytidine monophosphate + PE(20:3(5Z,8Z,11Z)/22:5(7Z,10Z,13Z,16Z,19Z)); catalysed by Choline/ethanolaminephosphotransferase 1 (Cept1)
4. Transport: PE(20:3(5Z,8Z,11Z)/22:5(7Z,10Z,13Z,16Z,19Z)) [Endoplasmic Reticulum Membrane] => PE(20:3(5Z,8Z,11Z)/22:5(7Z,10Z,13Z,16Z,19Z)) [Mitochondrial Inner Membrane]
5. PC(20:3(5Z,8Z,11Z)/22:5(7Z,10Z,13Z,16Z,19Z)) + L-Serine => PS(20:3(5Z,8Z,11Z)/22:5(7Z,10Z,13Z,16Z,19Z)) + Choline; catalysed by Phosphatidylserine synthase 1 (Ptdss1); EC 2.7.8.-
6. Transport: PS(20:3(5Z,8Z,11Z)/22:5(7Z,10Z,13Z,16Z,19Z)) [Endoplasmic Reticulum Membrane] => PS(20:3(5Z,8Z,11Z)/22:5(7Z,10Z,13Z,16Z,19Z)) [Mitochondrial Inner Membrane]
7. PS(20:3(5Z,8Z,11Z)/22:5(7Z,10Z,13Z,16Z,19Z)) => PE(20:3(5Z,8Z,11Z)/22:5(7Z,10Z,13Z,16Z,19Z)) + Carbon dioxide; catalysed by Phosphatidylserine decarboxylase proenzyme, mitochondrial (Pisd)

## Linked pathways
Phosphatidylcholine Biosynthesis via PC(20:3(5Z,8Z,11Z)/22:5(7Z,10Z,13Z,16Z,19Z))

## References
PMID 19468303, PMID 15489334, PMID 15161093, PMID 21183079, PMID 10432300, PMID 16141072, PMID 6862014